One subsystem of GCA_009680455.1 (dienerlab/2026_strain_course), a genome-scale metabolic model of an organism or community that the file does not name: 4 reactions and 1 gene.

1. L-serine ammonia-lyase, EC 4.3.1.19
   L-Serine -> Pyruvate + NH3  (cytosol)
   Genes: WKRD01000004_1_54

2. L-Serine hydro-lyase (deaminating), EC 4.3.1.17
   L-Serine <-> H2O + Dehydroalanine  (cytosol)
   Genes: WKRD01000004_1_54

3. 2-Aminoacrylate aminohydrolase, EC 4.3.1.17
   H2O + Dehydroalanine -> Pyruvate + NH3  (cytosol)
   Genes: WKRD01000004_1_54

4. 2-iminopropanoate deaminase, EC 3.5.99.10
   H2O + 2-iminiopropanoate -> Pyruvate + NH3  (cytosol)

Subsystem: L-serine degradation